Peptidoglycan biosynthesis in Sellimonas intestinalis == Drancourtella massiliensis (metagenomic species pangenome msp_0274)
Subsystem of Gut microbiome atlas model msp_0274, a genome-scale metabolic model of Sellimonas intestinalis == Drancourtella massiliensis (metagenomic species pangenome msp_0274). It holds 11 reactions.
The model file names no subsystems; reactions are grouped by the subsystem or pathway that their identifiers have in BiGG, VMH, KEGG or MetaCyc, so a group may be only a fragment of its pathway.

1. UDP-N-acetylmuramoyl-L-alanyl-D-glutamate:L-lysine ligase, EC 6.3.2.7
   ATP + L-Lysine + UDP-N-acetylmuramoyl-L-alanyl-D-glutamate → ADP + Phosphate + H+ + UDP-N-acetylmuramoyl-L-alanyl-D-glutamyl-L-lysine  (cytosol)

2. UDP-N-acetylmuramoyl-L-alanyl-D-glutamyl-L-lysine:alanyl-D-alanine, EC 6.3.2.10
   ATP + Ala-Ala + UDP-N-acetylmuramoyl-L-alanyl-D-glutamyl-L-lysine → ADP + Phosphate + H+ + UDP-N-acetylmuramoyl-L-alanyl-D-glutamyl-L-lysyl-D-alanyl-D-alanine  (cytosol)

3. UDP-N-acetylmuramoyl-L-alanyl-D-glutamate:L-lysine ligase, EC 6.3.2.7
   ATP + L-Lysine + UDP-N-acetylmuramoyl-L-alanyl-D-glutamate → ADP + Phosphate + H+ + UDP-N-acetylmuramoyl-L-alanyl-gamma-D-glutamyl-L-lysine  (cytosol)

4. UDP-N-acetylmuramoyl-L-alanyl-D-glutamyl-L-lysine:alanyl-D-alanine, EC 6.3.2.10
   ATP + Ala-Ala + UDP-N-acetylmuramoyl-L-alanyl-gamma-D-glutamyl-L-lysine → ADP + Phosphate + H+ + UDPMurAc(oyl-L-Ala-D-gamma-Glu-L-Lys-D-Ala-D-Ala)  (cytosol)

5. UDPMurAc(oyl-L-Ala-D-gamma-Glu-L-Lys-D-Ala-D-Ala):undecaprenyl-, EC 2.7.8.13
   Undecaprenylphosphate + UDPMurAc(oyl-L-Ala-D-gamma-Glu-L-Lys-D-Ala-D-Ala) ⇌ UMP + MurAc(oyl-L-Ala-D-gamma-Glu-L-Lys-D-Ala-D-Ala)-diphospho- undecaprenol  (cytosol)

6. UDPMurAc(oyl-L-Ala-D-gamma-Glu-L-Lys-D-Ala-D-Ala):undecaprenyl-, EC 2.7.8.13
   Undecaprenylphosphate + UDP-N-acetylmuramoyl-L-alanyl-D-glutamyl-6-carboxy-L-lysyl-D-alanyl- D-alanine ⇌ UMP + Undecaprenyl-diphospho-N-acetylmuramoyl-L-alanyl-D-glutamyl-meso-2-6-diaminopimeloyl-D-alanyl-D-alanine  (cytosol)

7. UDP-N-acetylglucosamine-N-acetylmuramyl-(pentapeptide)pyrophosphoryl-undecaprenol N-acetylglucosamine transferase, EC 2.4.1.227
   UDP-N-acetylglucosamine + Undecaprenyl-diphospho-N-acetylmuramoyl-L-alanyl-D-glutamyl-meso-2-6-diaminopimeloyl-D-alanyl-D-alanine ⇌ UDP + Undecaprenyl-diphospho-N-acetylmuramoyl--N-acetylglucosamine-L-ala-D-glu-meso-2-6-diaminopimeloyl-D-ala-D-ala  (cytosol)

8. UDP-N-acetylglucosamine-N-acetylmuramyl-(pentapeptide)pyrophosphoryl-undecaprenol N-acetylglucosamine transferase, EC 2.4.1.227
   UDP-N-acetylglucosamine + MurAc(oyl-L-Ala-D-gamma-Glu-L-Lys-D-Ala-D-Ala)-diphospho- undecaprenol ⇌ UDP + Undecaprenyl-diphospho-N-acetylmuramoyl-(N-acetylglucosamine)-L-alanyl-gamma-D-glutamyl-L-lysyl-D-alanyl-D-alanine  (cytosol)

9. Undecaprenyl-diphospho-N-acetylmuramoyl-(N-acetylglucosamine)-, EC 6.3.1.2
   ATP + NH3 + Undecaprenyl-diphospho-N-acetylmuramoyl-(N-acetylglucosamine)-L-alanyl-gamma-D-glutamyl-L-lysyl-D-alanyl-D-alanine → ADP + Phosphate + H+ + Undecaprenyl-diphospho-N-acetylmuramoyl-(N-acetylglucosamine)-L-alanyl-D-isoglutaminyl-L-lysyl-D-alanyl-D-alanine  (cytosol)

10. ATP:undecaprenol phosphotransferase, EC 2.7.1.66
   ATP + Undecaprenol → ADP + Undecaprenylphosphate  (cytosol)

11. Undecaprenyl-diphosphate phosphohydrolase, EC 3.6.1.27
   H2O + Bactoprenyl diphosphate → Phosphate + H+ + Undecaprenylphosphate  (cytosol)